One subsystem of AGORA2 Escherichia coli P0298942 4, a genome-scale metabolic model of Escherichia coli P0298942 4, version 2.01: 18 reactions and 8 genes.

1. Hydrolysis of L-alanyl-L-aspartate, EC 3.4.11.23
   L-alanyl-L-aspartate + H2O <-> L-alanine + L-aspartate  (cytosol)
   Genes: ECP02989424_RS02675 or ECP02989424_RS25505 or ECP02989424_RS15060 or ECP02989424_RS07110 or ECP02989424_RS03145 or ECP02989424_RS06555 or ECP02989424_RS15765 or (ECP02989424_RS06555 or ECP02989424_RS26000)

2. Hydrolysis of L-alanyl-L-glutamine, EC 3.4.11.23
   L-alanyl-L-glutamine + H2O <-> L-alanine + L-glutamine  (cytosol)
   Genes: ECP02989424_RS02675 or ECP02989424_RS25505 or ECP02989424_RS15060 or ECP02989424_RS07110 or ECP02989424_RS03145 or ECP02989424_RS06555 or ECP02989424_RS15765 or (ECP02989424_RS06555 or ECP02989424_RS26000)

3. Hydrolysis of L-alanyl-L-glutamate, EC 3.4.11.23
   L-alanyl-L-glutamate + H2O <-> L-alanine + L-glutamate  (cytosol)
   Genes: ECP02989424_RS02675 or ECP02989424_RS25505 or ECP02989424_RS15060 or ECP02989424_RS07110 or ECP02989424_RS03145 or ECP02989424_RS06555 or ECP02989424_RS15765 or (ECP02989424_RS06555 or ECP02989424_RS26000)

4. Hydrolysis of L-alanylglycine, EC 3.4.11.23
   L-alanylglycine + H2O <-> L-alanine + Glycine  (cytosol)
   Genes: ECP02989424_RS02675 or ECP02989424_RS25505 or ECP02989424_RS15060 or ECP02989424_RS07110 or ECP02989424_RS03145 or ECP02989424_RS06555 or ECP02989424_RS15765 or (ECP02989424_RS26000 or ECP02989424_RS06555)

5. Hydrolysis of L-alanyl-L-histidine, EC 3.4.11.23
   L-alanyl-L-histidine + H2O <-> L-alanine + L-histidine  (cytosol)
   Genes: ECP02989424_RS02675 or ECP02989424_RS25505 or ECP02989424_RS15060 or ECP02989424_RS07110 or ECP02989424_RS03145 or ECP02989424_RS06555 or ECP02989424_RS15765 or (ECP02989424_RS26000 or ECP02989424_RS06555)

6. Hydrolysis of L-alanyl-L-leucine, EC 3.4.11.23
   L-alanyl-L-leucine + H2O <-> L-alanine + L-leucine  (cytosol)
   Genes: ECP02989424_RS02675 or ECP02989424_RS25505 or ECP02989424_RS15060 or ECP02989424_RS07110 or ECP02989424_RS03145 or ECP02989424_RS06555 or ECP02989424_RS15765 or (ECP02989424_RS26000 or ECP02989424_RS06555)

7. Hydrolysis of L-alanyl-L-threonine, EC 3.4.11.23
   L-alanyl-L-threonine + H2O <-> L-alanine + L-threonine  (cytosol)
   Genes: ECP02989424_RS02675 or ECP02989424_RS25505 or ECP02989424_RS15060 or ECP02989424_RS07110 or ECP02989424_RS03145 or ECP02989424_RS06555 or ECP02989424_RS15765 or (ECP02989424_RS26000 or ECP02989424_RS06555)

8. Hydrolysis of L-methionyl-L-alanine, EC 3.4.11.23
   H2O + L-methionyl-L-alanine <-> L-alanine + L-methionine  (cytosol)
   Genes: ECP02989424_RS02675 or ECP02989424_RS25505 or ECP02989424_RS15060 or ECP02989424_RS07110 or ECP02989424_RS03145 or ECP02989424_RS06555 or ECP02989424_RS15765 or (ECP02989424_RS26000 or ECP02989424_RS06555)

9. Hydrolysis of Glycyl-L-methionine, EC 3.4.11.23
   Glycyl-L-methionine + H2O <-> Glycine + L-methionine  (cytosol)
   Genes: ECP02989424_RS02675 or ECP02989424_RS25505 or ECP02989424_RS15060 or ECP02989424_RS07110 or ECP02989424_RS03145 or ECP02989424_RS06555 or ECP02989424_RS15765 or (ECP02989424_RS26000 or ECP02989424_RS06555)

10. Hydrolysis of Glycyl-L-asparagine, EC 3.4.11.23
   Glycyl-L-asparagine + H2O <-> L-asparagine + Glycine  (cytosol)
   Genes: ECP02989424_RS02675 or ECP02989424_RS25505 or ECP02989424_RS15060 or ECP02989424_RS07110 or ECP02989424_RS03145 or ECP02989424_RS06555 or ECP02989424_RS15765 or (ECP02989424_RS26000 or ECP02989424_RS06555)

11. Hydrolysis of Glycyl-L-aspartate, EC 3.4.11.23
   Glycyl-L-aspartate + H2O <-> L-aspartate + Glycine  (cytosol)
   Genes: ECP02989424_RS02675 or ECP02989424_RS25505 or ECP02989424_RS15060 or ECP02989424_RS07110 or ECP02989424_RS03145 or ECP02989424_RS06555 or ECP02989424_RS15765 or (ECP02989424_RS06555 or ECP02989424_RS26000)

12. Hydrolysis of Glycyl-L-glutamine, EC 3.4.11.23
   Glycyl-L-glutamine + H2O <-> L-glutamine + Glycine  (cytosol)
   Genes: ECP02989424_RS02675 or ECP02989424_RS25505 or ECP02989424_RS15060 or ECP02989424_RS07110 or ECP02989424_RS03145 or ECP02989424_RS06555 or ECP02989424_RS15765 or (ECP02989424_RS26000 or ECP02989424_RS06555)

13. Hydrolysis of Glycyl-L-glutamate, EC 3.4.11.23
   Glycyl-L-glutamate + H2O <-> L-glutamate + Glycine  (cytosol)
   Genes: ECP02989424_RS02675 or ECP02989424_RS25505 or ECP02989424_RS15060 or ECP02989424_RS07110 or ECP02989424_RS03145 or ECP02989424_RS06555 or ECP02989424_RS15765 or (ECP02989424_RS26000 or ECP02989424_RS06555)

14. Hydrolysis of Glycylleucine, EC 3.4.11.2
   Glycylleucine + H2O <-> Glycine + L-leucine  (cytosol)
   Genes: ECP02989424_RS02675 or ECP02989424_RS25505 or ECP02989424_RS15060 or ECP02989424_RS07110 or ECP02989424_RS03145 or ECP02989424_RS06555 or ECP02989424_RS15765 or (ECP02989424_RS26000 or ECP02989424_RS06555)

15. Hydrolysis of Glycylphenylalanine, EC 3.4.11.2
   Glycylphenylalanine + H2O <-> Glycine + L-phenylalanine  (cytosol)
   Genes: ECP02989424_RS02675 or ECP02989424_RS25505 or ECP02989424_RS15060 or ECP02989424_RS07110 or ECP02989424_RS03145 or ECP02989424_RS06555 or ECP02989424_RS15765 or (ECP02989424_RS06555 or ECP02989424_RS26000)

16. Hydrolysis of Prolylglycine, EC 3.4.13.18
   Glycylproline + H2O <-> Glycine + L-proline  (cytosol)
   Genes: ECP02989424_RS02675 or ECP02989424_RS25505 or ECP02989424_RS15060 or ECP02989424_RS07110 or ECP02989424_RS03145 or ECP02989424_RS06555 or ECP02989424_RS15765 or (ECP02989424_RS06555 or ECP02989424_RS26000)

17. Hydrolysis of Glycyl-L-tyrosine, EC 3.4.11.23
   Glycyl-L-tyrosine + H2O <-> Glycine + L-tyrosine  (cytosol)
   Genes: ECP02989424_RS02675 or ECP02989424_RS25505 or ECP02989424_RS15060 or ECP02989424_RS07110 or ECP02989424_RS03145 or ECP02989424_RS06555 or ECP02989424_RS15765 or (ECP02989424_RS26000 or ECP02989424_RS06555)

18. Gly-Cys aminopeptidase
   Gly-Cys + H2O -> L-cysteine + Glycine  (cytosol)
   Genes: ECP02989424_RS02675 or ECP02989424_RS25505 or ECP02989424_RS15060 or ECP02989424_RS07110 or ECP02989424_RS03145 or ECP02989424_RS06555 or ECP02989424_RS15765 or (ECP02989424_RS06555 or ECP02989424_RS26000)

Subsystem: Peptide metabolism